recon3d_qflux_pre190612 (kemplab/FBA-pipeline): genome-scale metabolic model of Homo sapiens
File recon3d_qflux_pre190612.mat in the GitHub repository kemplab/FBA-pipeline.
The file attaches 20 equations to neighbouring reactions; they are shown with the reactions that they have in BiGG.

The model has 13568 reactions, 8412 metabolites and 3268 genes. Metabolites by compartment: cytosol 3356, extracellular space 1649, mitochondrion 966, endoplasmic reticulum 955, peroxisome 514, lysosome 453, Golgi apparatus 335, nucleus 182, mitochondrial intermembrane space 2.

Subsystems (reactions, genes):
- Transport, extracellular: 2851, 317
- Exchange/demand reaction: 1972, 40
- Fatty acid oxidation: 1146, 94
- Drug metabolism: 573, 55
- Transport, mitochondrial: 530, 61
- Miscellaneous: 374, 1043
- Transport, endoplasmic reticular: 364, 29
- Fatty acid synthesis: 340, 70
- Cholesterol metabolism: 321, 37
- Glycerophospholipid metabolism: 316, 163
- Eicosanoid metabolism: 284, 97
- Peptide metabolism: 242, 0
- Bile acid synthesis: 232, 58
- Transport, lysosomal: 208, 36
- Transport, peroxisomal: 182, 25
- Nucleotide interconversion: 178, 115
- Tyrosine metabolism: 151, 72
- Sphingolipid metabolism: 141, 125
- Xenobiotics metabolism: 137, 91
- Arachidonic acid metabolism: 135, 84
- Steroid metabolism: 116, 61
- Transport, golgi apparatus: 116, 28
- Glycosphingolipid metabolism: 115, 58
- N-glycan synthesis: 108, 36
- Vitamin A metabolism: 107, 75
- Transport, nuclear: 92, 54
- Inositol phosphate metabolism: 90, 105
- Androgen and estrogen synthesis and metabolism: 85, 51
- Tryptophan metabolism: 77, 77
- Keratan sulfate degradation: 76, 11
- Urea cycle: 69, 26
- Folate metabolism: 63, 18
- Phosphatidylinositol phosphate metabolism: 60, 40
- Keratan sulfate synthesis: 59, 21
- Methionine and cysteine metabolism: 55, 41
- Valine, leucine, and isoleucine metabolism: 52, 43
- Arginine and proline metabolism: 51, 37
- R group synthesis: 50, 0
- Phenylalanine metabolism: 50, 36
- Glycine, serine, alanine, and threonine metabolism: 49, 30
- Blood group synthesis: 48, 13
- Starch and sucrose metabolism: 48, 31
- Glycolysis/gluconeogenesis: 45, 81
- Chondroitin synthesis: 45, 41
- Vitamin E metabolism: 45, 33
- Pentose phosphate pathway: 44, 26
- Chondroitin sulfate degradation: 44, 10
- Lysine metabolism: 42, 52
- Purine catabolism: 42, 33
- Vitamin D metabolism: 35, 6
- Pyrimidine catabolism: 35, 29
- Pyruvate metabolism: 35, 42
- Leukotriene metabolism: 35, 64
- Aminosugar metabolism: 34, 31
- Linoleate metabolism: 33, 58
- NAD metabolism: 32, 35
- Tetrahydrobiopterin metabolism: 28, 19
- Fructose and mannose metabolism: 28, 36
- Heparan sulfate degradation: 27, 6
- Ubiquinone synthesis: 24, 10
- Heme synthesis: 24, 13
- Pyrimidine synthesis: 24, 22
- Protein assembly: 24, 1
- Selenoamino acid metabolism: 22, 27
- Aminoacyl-tRNA biosynthesis: 21, 39
- Citric acid cycle: 20, 28
- CoA synthesis: 20, 11
- Histidine metabolism: 19, 37
- Propanoate metabolism: 18, 50
- O-glycan metabolism: 18, 24
- Glutamate metabolism: 18, 21
- MODULE 5-FLUOROURACIL: 18, 23
- N-glycan degradation: 16, 15
- Alanine and aspartate metabolism: 16, 15
- Glutathione metabolism: 16, 25
- Vitamin C metabolism: 16, 13
- N-glycan metabolism: 16, 17
- Cytochrome metabolism: 15, 16
- Purine synthesis: 15, 9
- Glyoxylate and dicarboxylate metabolism: 15, 30
- Galactose metabolism: 15, 19
- Beta-Alanine metabolism: 14, 22
- Triacylglycerol synthesis: 14, 29
- Biotin metabolism: 12, 2
- ROS detoxification: 12, 9
- Dietary fiber binding: 12, 0
- Vitamin B6 metabolism: 11, 4
- Oxidative phosphorylation: 10, 99
- Vitamin B2 metabolism: 9, 10
- Limonene and pinene degradation: 9, 15
- Lipoate metabolism: 9, 4
- Protein modification: 9, 197
- Taurine and hypotaurine metabolism: 8, 6
- C5-branched dibasic acid metabolism: 8, 3
- Protein degradation: 8, 18
- Thiamine metabolism: 7, 5
- CoA catabolism: 6, 11
- Squalene and cholesterol synthesis: 6, 7
- Nucleotide metabolism: 6, 69
- Butanoate metabolism: 5, 11
- Alkaloid synthesis: 5, 5
- Hyaluronan metabolism: 5, 7
- Nucleotide sugar metabolism: 5, 2
- Heme degradation: 4, 5
- Vitamin B12 metabolism: 3, 1
- D-alanine metabolism: 3, 3
- Nucleotide salvage pathway: 3, 2
- Triglycerides formation: 3, 0
- Stilbene, coumarine and lignin synthesis: 2, 2
- Hippurate metabolism: 2, 0
- Protein formation: 2, 0
- IDH1 R132: 2, 0
- Vitamin K metabolism: 1, 1
- IDH1 neomorphic: 1, 1

Biomass reaction Generic Human Biomass Reaction: 20.6508 Water [cytosol] + 20.7045 Adenosine Triphosphate [cytosol] + 0.385872 L-Glutamate [cytosol] + 0.352607 L-Aspartate [cytosol] + 0.036117 Guanosine-5'-Triphosphate [cytosol] + 0.505626 L-Alanine [cytosol] + 0.279425 L-Asparagine [cytosol] + 0.046571 L-Cysteine [cytosol] + 0.325996 L-Glutamine [cytosol] + 0.538891 Glycine [cytosol] + 0.392525 L-Serine [cytosol] + 0.31269 L-Threonine [cytosol] + 0.592114 L-Lysine [cytosol] + 0.35926 L-Arginine [cytosol] + 0.153018 L-Methionine [cytosol] + 0.023315 1-Phosphatidyl-1D-Myo-Inositol [cytosol] + 0.039036 Cytidine-5'-Triphosphate [cytosol] + 0.154463 Phosphatidylcholine [cytosol] + 0.055374 Phosphatidylethanolamine [cytosol] + 0.020401 Cholesterol [cytosol] + 0.002914 Phosphatidylglycerol [cytosol] + 0.011658 Cardiolipin [cytosol] + 0.009898 Deoxyguanosine-5'-Triphosphate [nucleus] + 0.009442 Deoxycytidine-5'-Triphosphate [nucleus] + 0.013183 Deoxyadenosine Triphosphate [nucleus] + 0.053446 Uridine-5'-TrIphosphate [cytosol] + 0.013091 Deoxythymidine-5'-Triphosphate [nucleus] + 0.275194 D-Glucose 6-Phosphate [cytosol] + 0.126406 L-Histidine [cytosol] + 0.159671 L-Tyrosine [cytosol] + 0.286078 L-Isoleucine [cytosol] + 0.545544 L-Leucine [cytosol] + 0.013306 L-Tryptophan [cytosol] + 0.259466 L-Phenylalanine [cytosol] + 0.412484 L-Proline [cytosol] + 0.005829 Phosphatidylserine [cytosol] + 0.017486 Sphingomyelin [cytosol] + 0.352607 L-Valine [cytosol] => 20.6508 Proton [cytosol] + 20.6508 Adenosine Diphosphate [cytosol] + 20.6508 Orthophosphate [cytosol]

Biomass reaction Biomass maintenance reaction without replication precursors: 20.6508 Water + 20.7045 Adenosine Triphosphate + 0.38587 L-Glutamate + 0.35261 L-Aspartate + 0.036117 Guanosine-5'-Triphosphate + 0.50563 L-Alanine + 0.27942 L-Asparagine + 0.046571 L-Cysteine + 0.326 L-Glutamine + 0.53889 Glycine + 0.39253 L-Serine + 0.31269 L-Threonine + 0.59211 L-Lysine + 0.35926 L-Arginine + 0.15302 L-Methionine + 0.023315 1-Phosphatidyl-1D-Myo-Inositol + 0.039036 Cytidine-5'-Triphosphate + 0.15446 Phosphatidylcholine + 0.055374 Phosphatidylethanolamine + 0.020401 Cholesterol + 0.002914 Phosphatidylglycerol + 0.011658 Cardiolipin + 0.053446 Uridine-5'-TrIphosphate + 0.27519 D-Glucose 6-Phosphate + 0.12641 L-Histidine + 0.15967 L-Tyrosine + 0.28608 L-Isoleucine + 0.54554 L-Leucine + 0.013306 L-Tryptophan + 0.25947 L-Phenylalanine + 0.41248 L-Proline + 0.005829 Phosphatidylserine + 0.017486 Sphingomyelin + 0.35261 L-Valine => 20.6508 Proton + 20.6508 Adenosine Diphosphate + 20.6508 Orthophosphate